bin_41 (msysbio/microbetag): Nitrogen metabolism
Organism: an organism or community that the file does not name
3 reactions and 1 gene.
The model file names no subsystems; reactions are grouped by the subsystem or pathway that their identifiers have in BiGG, VMH, KEGG or MetaCyc, so a group may be only a fragment of its pathway.

1. ammonium-hydroxide:NADP+ oxidoreductase (rxn00568_c0), EC 1.6.6.-, 1.7.1.15, 1.7.1.4
   3 NADH + Nitrite + 5 H+ => 3 NAD + 2 H2O + NH3  (cytosol)
   Genes: bin_41.peg.1178

2. carbamate hydro-lyase (rxn05064_c0), EC 3.5.1.110, 4.2.1.104
   Carbamate + 2 H+ => CO2 + NH3  (cytosol)

3. carbonate hydro-lyase (carbon-dioxide-forming) (rxn00102_c0), EC 4.2.1.1
   H+ + H2CO3 <=> H2O + CO2  (cytosol)